Phenylalanine metabolism in Campylobacter jejuni subsp. jejuni str. RM3420
Subsystem of 1340842.3 (emmamglass/PATHGENN), a genome-scale metabolic model of Campylobacter jejuni subsp. jejuni str. RM3420. It holds 8 reactions and 11 genes.
The model file names no subsystems; reactions are grouped by the subsystem or pathway that their identifiers have in BiGG, VMH, KEGG or MetaCyc, so a group may be only a fragment of its pathway.
Gene identifiers with a prefix, such as crx:CRECT_1183, appear to be sequence matches in KEGG and can belong to other species.

1. 2-hydroxy-6-ketononotrienedioate hydrolase (rxn04604_c), EC 3.7.1.-, 3.7.1.14
   2-Hydroxy-6-ketononatrienedioate + H2O => Oxopent-4-enoate + H+ + Fumarate  (cytosol)
   Genes: crx:CRECT_1183

2. 2-Hydroxy-6-Oxonona-2,4-Diene-1,9-Dioate Succinylhydrolase (rxn01895_c), EC 3.7.1.-, 3.7.1.14
   2-Hydroxy-6-oxonona-2,4-diene-1,9-dioate + H2O => Succinate + H+ + Oxopent-4-enoate  (cytosol)
   Genes: crx:CRECT_1183

3. N-Benzoylglycine amidohydrolase (rxn01037_c), EC 3.5.1.32
   Hippurate + H2O <=> Benzoate + Glycine  (cytosol)
   Genes: cjj:CJJ81176_1004 or thd:BHV28_17330

4. 2-phenylacetamide amidohydrolase (rxn32389_c), EC 3.5.1.4
   2-Phenylacetamide + H2O + H+ <=> NH3 + PACT  (cytosol)
   Genes: lagg:B0E33_10030 or vei:Veis_0353

5. Phenylacetate-Coa Ligase (rxn30045_c), EC 6.2.1.30
   PACT + ATP + CoA => Phenylacetyl-CoA + PPi + AMP + 2 H+  (cytosol)
   Genes: dwd:DSCW_47150 or dba:Dbac_1405

6. phenylacetyl-CoA:quinone oxidoreductase (rxn04999_c), EC 1.17.5.1
   2 Chinone + H2O + Phenylacetyl-CoA <=> Phenylglyoxylyl-CoA + 2 Quinol  (cytosol)
   Genes: shd:SUTH_01621

7. phenylglyoxylyl-CoA hydrolase (rxn05047_c), EC 3.1.2.25
   H2O + Phenylglyoxylyl-CoA => Benzoylformate + CoA + H+  (cytosol)
   Genes: shd:SUTH_01621

8. Phenylalanine Transaminase (rxn38254_c), EC 2.6.1.1, 2.6.1.5, 2.6.1.57
   L-Glutamate + Phenylpyruvate <=> 2-Oxoglutarate + L-Phenylalanine  (cytosol)
   Genes: cjj:CJJ81176_0783 or cju:C8J_0294 or cavi:CAV_0303

Genes: dwd:DSCW_47150, dba:Dbac_1405, crx:CRECT_1183, cjj:CJJ81176_1004, thd:BHV28_17330, shd:SUTH_01621, lagg:B0E33_10030, vei:Veis_0353, cjj:CJJ81176_0783, cju:C8J_0294, cavi:CAV_0303